A KEGG organism pathway
Organism: Actinobacillus pleuropneumoniae JL03 (serotype 3) (Prokaryotes > Bacteria > other Gammaproteobacteria > Actinobacillus)
Derived from the reference map by orthology, which does not show that the pathway is active here.

## Interactions and regulation (reference wiring, genes placed by orthology)
Key: -> activation, -| inhibition, => induced expression, =| repressed expression, --- binding, -+- dissociation, ..> indirect effect, -/- lost interaction, ... state change.
Sulfate/Thiosulfate is linked to the complex of cysA + cysW + cysU (relation type not given)
Orthophosphate is linked to the complex of pstB + pstA + pstC + pstS (relation type not given)
Capsular polysaccharide is linked to the complex of cpxB + cpxA + cpxC (relation type not given)
4-Amino-5-hydroxymethyl-2-methylpyrimidine/N-Formyl-4-amino-5-aminomethyl-2-methylpyrimidine is linked to the complex of nasD + APJL_0529 [thiY] (relation type not given)
L-Arginine is linked to the complex of artP + artQ + artM1 + artI (relation type not given)
Spermidine/Putrescine is linked to the complex of potA + potB + potC + potD2 (relation type not given)
Thiamine is linked to the complex of thiQ + thiP1 + tbpA (relation type not given)
Fe3+ is linked to the complex of afuC + afuB1/afuB2 + afuA1/afuA2 (relation type not given)
Molybdate is linked to the complex of modF + modC + modB + modA (relation type not given)
L-Cystine is linked to the complex of glnQ + artM2 + APJL_1690 [tcyA] (relation type not given)
Lipoprotein is linked to the complex of lolD + lolE/lolC (relation type not given)
Lipopolysaccharide is linked to the complex of APJL_0352 [lptB] + APJL_1119 [lptG] + APJL_1118 [lptF] (relation type not given)
Heme is linked to the complex of ccmA2 + ccmB + ccmC (relation type not given)
Maltose/Maltodextrin is linked to the complex of malK + malG + malF + malE (relation type not given)
Galactose oligosaccharide/Cyclomaltodextrin/Maltodextrin is linked to malK (relation type not given)
Mannitol/D-Sorbitol is linked to malK (relation type not given)
D-Methionine is linked to the complex of metN + APJL_0923 [metI] + plpB/hlpA (relation type not given)
Dipeptide/Heme/5-Aminolevulinate is linked to the complex of dppF + dppD + dppC + dppB + dppA2 group (dppA2, hbpA2, hbpA1, dppA1) (relation type not given)
alpha,alpha-Trehalose/Maltose is linked to malK (relation type not given)
Phospholipid is linked to the complex of APJL_1305 [mlaF] + APJL_1304 [mlaE] + APJL_1302 [mlaC] + APJL_1303 [mlaD] + APJL_1301 [mlaB] (relation type not given)
Fe(III)hydroxamate is linked to the complex of fhuD + fhuB + fhuC (relation type not given)
Zinc cation is linked to the complex of znuC + znuB + znuA (relation type not given)
Fe2+/Manganese is linked to the complex of yfeB + yfeD + yfeC (relation type not given)
Methyl beta-D-galactoside is linked to the complex of mglA + mglC + rbsB1/mglB (relation type not given)
D-Xylose is linked to the complex of xylG + xylH + xylF (relation type not given)
AI-2/D-Ribose/D-Xylose is linked to the complex of rbsA + rbsC + rbsB2 (relation type not given)
Cobalt ion is linked to the complex of cbiQ + cbiM + cbiO (relation type not given)
Nickel is linked to the complex of cbiQ + cbiM + cbiO + APJL_1657 [cbiK] (relation type not given)

## Genes
sbp (APJL_1887): sulfate-binding protein [K23163]
cysU (APJL_1888): sulfate ABC transporter permease protein [K02046]
cysW (APJL_1889): sulfate ABC transporter permease protein [K02047]
cysA (APJL_1890): ABC-type sulfate/molybdate transport systems, ATPase component [K02045; EC 7.3.2.3]
APJL_0529: sulfonate/nitrate/taurine transport system substrate-binding protein [K15598]
nasD (APJL_0522): ABC transporter, ATP-binding protein [K15600]
modA (APJL_0270): molybdate-binding periplasmic protein, ABC transporter [K02020]
modB (APJL_0269): molybdenum ABC transporter, permease protein [K02018]
modC (APJL_0268): molybdenum ABC transporter, ATP-binding protein [K02017; EC 7.3.2.5]
modF (APJL_1619): molybdate transport system ATP-binding protein [K05776]
afuA1 (APJL_1416): AfuA protein [K02012]
afuA2 (APJL_0552): iron(III) transport system substrate-binding protein [K02012]
afuB1 (APJL_1417): ABC-type thiamine transport system, permease component [K02011]
afuB2 (APJL_0553): iron(III) transport system permease protein [K02011]
afuC (APJL_1418): ferric transport protein [K02010; EC 7.2.2.7]
tbpA (APJL_0175): thiamine-binding periplasmic protein [K02064]
thiP1 (APJL_1335): probable thiamin ABC transporter, permease protein [K02063]
thiQ (APJL_1334): conserved probable thiamin ABC transporter,ATP-binding protein [K02062; EC 7.6.2.15]
potD2 (APJL_0386): spermidine/putrescine-binding periplasmic protein [K11069]
potC (APJL_0292): spermidine/putrescine transport system permease protein [K11070]
potB (APJL_0291): spermidine/putrescine transport system permease protein [K11071]
potA (APJL_0290): spermidine/putrescine transport ATP-binding protein [K11072; EC 7.6.2.11]
malE (APJL_1249): maltose-binding periplasmic protein [K10108]
malF (APJL_1250): ABC-type sugar transport systems, permease component [K10109]
malG (APJL_1251): ABC maltose transporter, permease subunit [K10110]
malK (APJL_1248): ABC-type sugar/spermidine/putrescine/iron/thiamine transport system, ATPase component [K10111; EC 7.5.2.-]
APJL_1302: ABC-type transport system involved in resistance to organic solvents, auxiliary component [K07323]
APJL_1303: ABC-type transport system involved in resistance to organic solvents, periplasmic component [K02067]
APJL_1304: probable permease [K02066]
APJL_1301: putative anti-sigma factor B antagonist [K07122]
APJL_1305: ABC transporter ATP binding protein [K02065]
rbsB2 (APJL_1703): ribose-binding periplasmic protein [K10439]
rbsC (APJL_1702): ribose transport system permease protein [K10440]
rbsA (APJL_1701): ribose transport ATP-binding protein [K10441; EC 7.5.2.7]
rbsD (APJL_1700): high affinity ribose transport protein [K06726; EC 5.4.99.62]
rbsB1 (APJL_1452): periplasmic sugar-binding protein [K10540]
mglB (APJL_0477): D-galactose transport system substrate-binding protein [K10540]
mglC (APJL_1450): galactoside ABC transporter, permease protein [K10541]
mglA (APJL_1451): ABC-type sugar (aldose) transport system, ATPase component [K10542; EC 7.5.2.11]
xylF (APJL_1956): D-xylose ABC transporter, periplasmic sugar-binding protein [K10543]
xylH (APJL_1958): D-xylose transport system permease protein [K10544]
xylG (APJL_1957): D-xylose ABC transporter, ATP-binding protein [K10545; EC 7.5.2.10]
pstS (APJL_1272): phosphate-binding periplasmic protein precursor [K02040]
pstC (APJL_1271): phosphate transport system permease protein [K02037]
pstA (APJL_1270): phosphate transport system permease [K02038]
pstB (APJL_1269): phosphate transport ATP-binding protein [K02036; EC 7.3.2.1]
artI (APJL_1371): ABC-type amino acid transport system,periplasmic component [K09997]
artM1 (APJL_1369): arginine transport system permease protein [K09998]
artQ (APJL_1370): arginine transport system permease protein [K09999]
artP (APJL_1372): arginine ABC transporter, ATP-binding protein [K10000; EC 7.4.2.1]
APJL_1690: amino acid ABC transporter, substrate-binding [K02424]
artM2 (APJL_1637): ABC-type amino acid transport system, permease component [K10009]
glnQ (APJL_1636): ABC-type polar amino acid transport system, ATPase component [K10010; EC 7.4.2.1]
plpB (APJL_0921): outer membrane lipoprotein 2 precursor [K02073]
hlpA (APJL_0922): outer membrane lipoprotein precursor [K02073]
APJL_0923: ABC transporter permease protein [K02072]
metN (APJL_0924): D-methionine transport ATP-binding protein MetN [K02071]
dppA2 (APJL_0064): dipeptide transport protein [K12368]
hbpA2 (APJL_2060): heme-binding protein A [K12368]
hbpA1 (APJL_0866): heme-binding protein A precursor [K12368]
dppA1 (APJL_0063): dipeptide transport protein [K12368]
dppB (APJL_0065): dipeptide transport system permease protein [K12369]
dppC (APJL_0066): dipeptide transport system permease protein [K12370]
dppD (APJL_0067): dipeptide transport ATP-binding protein [K12371]
dppF (APJL_0068): dipeptide transport ATP-binding protein [K12372]
sapA (APJL_0802): peptide transport periplasmic protein [K19226]
sapB (APJL_0801): peptide transport system permease protein [K19227]
sapC (APJL_0800): peptide transport system permease protein [K19228]
sapD (APJL_0799): peptide transport system ATP binding protein [K19229]
sapF (APJL_1260): peptide transport system ATP-binding protein [K19230]
fhuD (APJL_2064): ferrichrome-binding periplasmic protein [K23227]
fhuB (APJL_2065): ferrichrome uptake protein [K23228]
fhuC (APJL_2063): ABC-type cobalamin/Fe3+-siderophores transportsystems, ATPase components [K10829; EC 7.2.2.16]
znuA (APJL_1472): periplasmic zinc transporter [K09815]
znuB (APJL_0465): high-affinity zinc uptake system membrane protein [K09816]
znuC (APJL_0483): zinc ABC transporter, ATP-binding protein [K09817; EC 7.2.2.20]
yfeC (APJL_0129): iron (chelated) transport system membrane protein [K11605]
yfeD (APJL_0128): iron (chelated) transport system membrane protein [K11606]
yfeB (APJL_0280): iron (chelated) transporter, ATP-binding protein [K11607]
cbiM (APJL_1655): ABC-type Co2+ transport system, permease component [K02007]
cbiQ (APJL_1654): ABC-type cobalt transport system, permease component CbiQ and related transporter [K02008]
cbiO (APJL_1653): predicted ABC-type cobalt transport system, ATPase component [K02006]
APJL_1657: hypothetical protein [K10094]
cbiL (APJL_1656): putative cytoplasmic membrane protein CbiL [K16915]
cpxC (APJL_1616): capsule polysaccharide export transport system permease protein [K10107]
cpxB (APJL_1617): capsule polysaccharide export transport system permease protein [K09688]
cpxA (APJL_1618): capsule polysaccharide export transport system ATP-binding protein [K09689; EC 7.6.2.12]
lolE (APJL_2087): lipoprotein releasing system transmembrane protein [K09808]
lolC (APJL_2089): lipoprotein releasing system transmembrane protein [K09808]
lolD (APJL_2088): lipoprotein releasing system ATP-binding protein [K09810; EC 7.6.2.-]
ccmD (APJL_1387): heme exporter protein D [K02196]
ccmC (APJL_1388): cytochrome c-type biogenesis protein [K02195]
ccmB (APJL_1389): cytochrome c-type biogenesis protein [K02194]
ccmA2 (APJL_1390): cytochrome c-type biogenesis ATP-binding protein [K02193; EC 7.6.2.5]
APJL_1118: predicted permease [K07091]
APJL_1119: predicted permease [K11720]
APJL_0352: probable ABC transporter ATP-binding protein [K06861; EC 7.5.2.5]
fstX (APJL_1362): cell division protein [K09811]
fstE (APJL_1363): cell division ATP-binding protein [K09812]
msbA (APJL_0781): ABC transporter ATP-binding protein MsbA [K11085; EC 7.5.2.6]
apxIIIB (APJL_1345): Toxin RTX-III translocation ATP-binding protein (RTX-III toxin determinant B) [K11004]
APJL_1228: ABC transporter, putative ATP-binding protein [K18893]
cydC (APJL_0833): ABC transporter, ATP-binding subunit [K16012]
cydD (APJL_0834): ABC transporter, ATP-binding subunit [K16013]
APJL_1849: ABC transporter, ATP-binding subunit [K05685; EC 7.6.2.-]
APJL_0621: putative ABC transporter ATP-binding protein [K05685; EC 7.6.2.-]

This pathway is ABC transporters - Actinobacillus pleuropneumoniae JL03 (serotype 3).
KEGG pathway apj02010
Class: Environmental Information Processing > Membrane transport

The ATP-binding cassette (ABC) transporters form one of the largest known protein families, and are widespread in bacteria, archaea, and eukaryotes. They couple ATP hydrolysis to active transport of a wide variety of substrates such as ions, sugars, lipids, sterols, peptides, proteins, and drugs. The structure of a prokaryotic ABC transporter usually consists of three components; typically two integral membrane proteins each having six transmembrane segments, two peripheral proteins that bind and hydrolyze ATP, and a periplasmic (or lipoprotein) substrate-binding protein. Many of the genes for the three components form operons as in fact observed in many bacterial and archaeal genomes. On the other hand, in a typical eukaryotic ABC transporter, the membrane spanning protein and the ATP-binding protein are fused, forming a multi-domain protein with the membrane-spanning domain (MSD) and the nucleotide-binding domain (NBD).
